One subsystem of unknown_taxon_SEED_model (freiburgermsu/CommScores), a genome-scale metabolic model of an organism or community that the file does not name: 6 reactions and 10 genes.
The model file names no subsystems; reactions are grouped by the subsystem or pathway that their identifiers have in BiGG, VMH, KEGG or MetaCyc, so a group may be only a fragment of its pathway.

1. sn-Glycero-3-phosphocholine glycerophosphohydrolase, EC 3.1.4.2, 3.1.4.46
   H2O + Glycerophosphocholine → H+ + Glycerol-3-phosphate + Choline  (cytosol)
   Genes: PP_S15_assembly.RAST.CDS.4108 or PP_S15_assembly.RAST.CDS.4108_mRNA

2. sn-Glycerol-3-phosphate:NADP+ 2-oxidoreductase, EC 1.1.1.94
   NADP + Glycerol-3-phosphate ⇌ NADPH + H+ + Glycerone-phosphate  (cytosol)
   Genes: PP_S15_assembly.RAST.CDS.1004 or PP_S15_assembly.RAST.CDS.1004_mRNA

3. sn-Glycerol-3-phosphate:NAD+ 2-oxidoreductase, EC 1.1.1.8, 1.1.1.94
   NAD + Glycerol-3-phosphate ⇌ NADH + H+ + Glycerone-phosphate  (cytosol)
   Genes: PP_S15_assembly.RAST.CDS.1004 or PP_S15_assembly.RAST.CDS.1004_mRNA

4. sn-Glycerol-3-phosphate:(acceptor) 2-oxidoreductase, EC 1.1.5.3, 1.1.99.5
   FAD + H+ + Glycerol-3-phosphate ⇌ Glycerone-phosphate + FADH2  (cytosol)
   Genes: PP_S15_assembly.RAST.CDS.5416 or PP_S15_assembly.RAST.CDS.5416_mRNA

5. sn-Glycero-3-phosphoethanolamine glycerophosphohydrolase, EC 3.1.4.2, 3.1.4.46
   H2O + Glycerophosphoethanolamine → H+ + Glycerol-3-phosphate + Aminoethanol  (cytosol)
   Genes: PP_S15_assembly.RAST.CDS.4108 or PP_S15_assembly.RAST.CDS.4108_mRNA

6. ethanolamine ammonia lyase acetaldehyde forming, EC 4.3.1.7
   Aminoethanol → NH3 + Acetaldehyde  (cytosol)
   Genes: (PP_S15_assembly.RAST.CDS.4969 or PP_S15_assembly.RAST.CDS.4969_mRNA) and (PP_S15_assembly.RAST.CDS.4968 or PP_S15_assembly.RAST.CDS.4968_mRNA)

Genes: PP_S15_assembly.RAST.CDS.4969, PP_S15_assembly.RAST.CDS.4969_mRNA, PP_S15_assembly.RAST.CDS.4968, PP_S15_assembly.RAST.CDS.4968_mRNA, PP_S15_assembly.RAST.CDS.1004, PP_S15_assembly.RAST.CDS.1004_mRNA, PP_S15_assembly.RAST.CDS.4108, PP_S15_assembly.RAST.CDS.4108_mRNA, PP_S15_assembly.RAST.CDS.5416, PP_S15_assembly.RAST.CDS.5416_mRNA

Subsystem: Glycerophospholipid metabolism